tRNA charging in an organism or community that the file does not name
Subsystem of PneurophiliaMK1 (maureencarey/paradigm), a genome-scale metabolic model of an organism or community that the file does not name. It holds 20 reactions and 31 genes.
The model file names no subsystems; reactions are grouped by the subsystem or pathway that their identifiers have in BiGG, VMH, KEGG or MetaCyc, so a group may be only a fragment of its pathway.

reaction | equation | compartment | EC | gene rule | PMID
Alanyl-tRNA synthetase | L-Alanine + ATP + TRNA(Ala) → L-Alanyl-tRNA(Ala) + AMP + Diphosphate | cytosol | 6.1.1.7 | M153_1490006452-t31_1-p1 | -
Arginyl-tRNA synthetase | L-Arginine + ATP + TRNA(Arg) → AMP + L-Arginyl-tRNA(Arg) + Diphosphate | cytosol | 6.1.1.19 | M153_210004843-t31_1-p1 | -
Aspartyl-tRNA synthetase | L-Aspartate + ATP + TRNA(Asp) → AMP + L-Aspartyl-tRNA(Asp) + Diphosphate | cytosol | 6.1.1.23, 6.1.1.12 | M153_9400015697-t31_1-p1 | -
Lysyl-tRNA synthetase | ATP + L-Lysine + TRNA(Lys) → AMP + L-Lysine-tRNA (Lys) + Diphosphate | cytosol | 6.1.1.6 | M153_1100062646-t31_1-p1 or M153_11240003342-t31_1-p1 or M153_12698000833-t31_1-p1 or M153_2289000809-t31_1-p1 or M153_65170001-t31_1-p1 or M153_814000782-t31_1-p1 | -
Valyl-tRNA synthetase | ATP + TRNA(Val) + L-Valine → AMP + Diphosphate + L-Valyl-tRNA(Val) | cytosol | 6.1.1.9 | M153_23820002-t31_1-p1 or M153_27570001651-t31_1-p1 | -
Phenylalanyl-tRNA synthetase | ATP + L-Phenylalanine + TRNA(Phe) → AMP + L-Phenylalanyl-tRNA(Phe) + Diphosphate | cytosol | 6.1.1.20 | (M153_21710002204-t31_1-p1 and M153_29300084-t31_1-p1) or M153_21710002204-t31_1-p1 or M153_29300084-t31_1-p1 | -
Seryl-tRNA synthetase (selenocystein) | ATP + L-Serine + TRNA(SeCys) → AMP + Diphosphate + L-Seryl-tRNA(Sec) | cytosol | 6.1.1.11 | M153_15867000729-t31_1-p1 | -
Cysteinyl-tRNA synthetase | ATP + L-Cysteine + TRNA(Cys) → AMP + L-Cysteinyl-tRNA(Cys) + Diphosphate | cytosol | 6.1.1.15, 6.1.1.16 | M153_107720001-t31_1-p1 or M153_3340005162-t31_1-p1 | -
Leucyl-tRNA synthetase | ATP + L-Leucine + TRNA(Leu) → AMP + L-Leucyl-tRNA(Leu) + Diphosphate | cytosol | 6.1.1.4 | M153_107720001-t31_1-p1 or M153_22570001062-t31_1-p1 | -
Methionyl-tRNA synthetase | ATP + L-Methionine + TRNA(Met) → AMP + L-Methionyl-tRNA (Met) + Diphosphate | cytosol | 6.1.1.10 | M153_10008200-t31_1-p1 or M153_107720001-t31_1-p1 or M153_12730001974-t31_1-p1 | -
Threonyl-tRNA synthetase | ATP + L-Threonine + TRNA(Thr) → AMP + Diphosphate + L-Threonyl-tRNA(Thr) | cytosol | 6.1.1.3 | M153_844000203-t31_1-p1 | -
Tryptophanyl-tRNA synthetase | ATP + TRNA(Trp) + L-Tryptophan → AMP + Diphosphate + L-Tryptophanyl-tRNA(Trp) | cytosol | 6.1.1.2 | M153_14718000255-t31_1-p1 | -
Asparaginyl-tRNA synthetase | L-Asparagine + ATP + TRNA Asn C10H17O10PR2 → AMP + L-Asparaginyl-tRNA(Asn) + Diphosphate | cytosol | 6.1.1.22 | M153_15470001139-t31_1-p1 | -
Glutaminyl-tRNA synthetase | ATP + L-Glutamine + TRNA(Gln) → AMP + L-Glutaminyl-tRNA(Gln) + Diphosphate | cytosol | 6.1.1.18 | M153_1800003755-t31_1-p1 or M153_6500029603-t31_1-p1 | -
Glycyl-tRNA synthetase | ATP + Glycine + TRNA(Gly) → AMP + Glycyl-tRNA(Gly) + Diphosphate | cytosol | 6.1.1.14 | M153_1401000182-t31_1-p1 | -
Histidyl-tRNA synthetase | ATP + L-Histidine + TRNA(His) → AMP + L-Histidyl-tRNA(His) + Diphosphate | cytosol | 6.1.1.21 | M153_13700000794-t31_1-p1 or M153_282490001-t31_1-p1 | -
Isoleucyl-tRNA synthetase | ATP + L-Isoleucine + TRNA(Ile) → AMP + L-Isoleucyl-tRNA(Ile) + Diphosphate | cytosol | 6.1.1.5 | M153_11200017358-t31_1-p1 | -
Prolyl-tRNA synthetase | ATP + L-Proline + TRNA(Pro) → AMP + Diphosphate + L-Prolyl-tRNA(Pro) | cytosol | 6.1.1.15 | M153_18310001337-t31_1-p1 | -
Seryl-tRNA synthetase | ATP + L-Serine + TRNA(Ser) → AMP + Diphosphate + L-Seryl-tRNA(Ser) | cytosol | 6.1.1.11 | M153_15867000729-t31_1-p1 or M153_19630001192-t31_1-p1 | -
Tyrosyl-tRNA synthetase | ATP + TRNA(Tyr) + L-Tyrosine → AMP + Diphosphate + L-Tyrosyl-tRNA(Tyr) | cytosol | 6.1.1.1 | M153_4378000159-t31_1-p1 | -